AGORA 1.03 Streptococcus australis ATCC 700641: Glutamate metabolism
Organism: Streptococcus australis ATCC 700641
6 reactions and 5 genes.

1. glutamate racemase, EC 5.1.1.3
   D-Glutamate <=> L-glutamate(1-)  (cytosol)
   Genes: 888833.3.peg.166

2. L-Alanine Transaminase, EC 2.6.1.2
   2-Oxoglutarate + L-alanine <=> L-glutamate(1-) + pyruvate  (cytosol)
   Genes: 888833.3.peg.1983

3. Glutamine Synthetase, EC 6.3.1.2
   ATP + L-glutamate(1-) + Ammonium => ADP + L-glutamine + H+ + phosphate  (cytosol)
   Genes: 888833.3.peg.1812

4. Glutamate Decarboxylase, EC 4.1.1.15
   L-glutamate(1-) + H+ => 4-Aminobutanoate + CO2  (cytosol)
   Genes: g.3629.peg.1731

5. glutamate dehydrogenase (NADP), EC 1.4.1.13, 1.4.1.3, 1.4.1.4
   L-glutamate(1-) + H2O + NADP+ <=> 2-Oxoglutarate + H+ + NADPH + Ammonium  (cytosol)
   Genes: 888833.3.peg.1914

6. 1-pyrroline-5-carboxylate dehydrogenase, EC 1.2.1.88, 1.5.1.12
   1-Pyrroline-5-carboxylate + 2 H2O + NAD+ => L-glutamate(1-) + H+ + NADH  (cytosol)